m9-EX_fru_e:1.32Context_Model (extrevaro/e-merlin): genome-scale metabolic model of Pseudomonas putida KT2440
File m9-EX_fru_e:1.32Context_Model.xml in the GitHub repository extrevaro/e-merlin.

The model has 1699 reactions, 2153 metabolites and 1194 genes. Metabolites by compartment: cytosol 1339, periplasm 465, extracellular space 349.
The model file names no subsystems; reactions are grouped by the subsystem or pathway that their identifiers have in BiGG, VMH, KEGG or MetaCyc, so a group may be only a fragment of its pathway.

Subsystems (reactions, genes):
- Transport, Inner Membrane: 152, 177
- Cofactor and Prosthetic Group Biosynthesis: 145, 140
- PHAs Metabolism: 126, 9
- Fatty Acid Metabolism: 102, 11
- Cell Envelope Biosynthesis: 99, 41
- Glycerophospholipid metabolism: 97, 20
- Nucleotide Salvage Pathway: 82, 45
- Transport, Outer Membrane: 53, 21
- Alternate Carbon Metabolism: 46, 69
- Transport, Outer Membrane Porin: 43, 14
- Arginine and proline metabolism: 35, 47
- Membrane Lipid Metabolism: 34, 24
- Transport, ABC system: 34, 58
- Inorganic Ion Transport and Metabolism: 33, 68
- Murein Recycling: 24, 16
- Valine, leucine, and isoleucine metabolism: 23, 20
- Exchange and demand reactions: 22, 0
- Purine and Pyrimidine Biosynthesis: 21, 19
- Transport, solvent extrusion: 20, 14
- Alternate Carbon and Nitrogen source, Dipeptide Metabolism: 18, 4
- Oxidative Phosphorylation: 18, 63
- tRNA charging: 17, 18
- Aromatic Compounds Degradation, B Ketoadipate pathway: 17, 24
- Cell Envelope Biosynthesis, Lipid A Biosynthesis: 15, 14
- Threonine and Lysine Metabolism: 14, 18
- Alternate Carbon and Nitrogen source, Amines and Polyamines Metabolism: 14, 26
- Tyrosine, Tryptophan, and Phenylalanine Metabolism: 13, 18
- Histidine metabolism: 13, 14
- Cell Envelope Biosynthesis, LPS Biosynthesis: 13, 7
- Phenylalanine, tyrosine and tryptophan biosynthesis: 12, 15
- Iron uptake and metabolism: 12, 19
- Glycolysis / Gluconeogenesis: 12, 19
- Murein Biosynthesis: 12, 11
- Methionine Metabolism: 11, 17
- Pentose phosphate pathway: 11, 12
- Lysine metabolism: 10, 9
- Cell Envelope Biosynthesis, O antigen Biosynthesis: 10, 11
- Citric Acid Cycle: 9, 17
- Reactions with no subsystem: 9, 15
- Folate Metabolism: 9, 15
- Lipopolysaccharide Biosynthesis / Recycling: 9, 8
- Fatty acid biosynthesis: 9, 7
- Cofactor and Prosthetic Group Biosynthesis, Queuosine biosynthesis: 9, 3
- Nitrogen metabolism: 8, 7
- Cysteine Metabolism: 8, 12
- Transport: 8, 18
- Starch and sucrose metabolism: 8, 6
- Alternate Carbon, Levulinate Metabolism: 8, 5
- Heavy Metal Tolerance: 7, 6
- Fatty acid activation: 7, 2
- Glutamate metabolism: 7, 8
- Glycine and Serine Metabolism: 7, 10
- Cofactor and Prosthetic Group Biosynthesis,  Pyrroloquinoline quinone biosynthesis: 6, 4
- Pyruvate metabolism: 6, 11
- Alanine and Aspartate Metabolism: 6, 10
- Porphyrin and chlorophyll metabolism: 6, 6
- Pyrimidine catabolism: 5, 5
- Alternate Carbon, Ascorbate and Aldarate Metabolism: 5, 5
- Alternate Carbon and Nitrogen source, D Amino acids Metabolism: 4, 2
- Aromatic Compounds Degradation, Phenylacetyl CoA Catabolom: 4, 7
- Cofactor and Prosthetic Group Biosynthesis, Porphyrin and Chlorophyll Metabolism: 4, 4
- Anaplerotic Reactions: 4, 6
- Aromatic Compounds Degradation, Nicotinic acid pathway: 4, 4
- Propanoate metabolism: 3, 3
- Alginate biosynthesis: 3, 2
- Sulfur metabolism: 3, 6
- Biomass and maintenance functions: 3, 1
- Vitamins and Cofactor Biosynthesis: 3, 3
- Intracellular demand: 3, 0
- Butanoate metabolism: 3, 3
- Cofactor and Prosthetic Group Biosynthesis, FeS clusters metabolism: 3, 5
- Cofactor and Prosthetic Group Biosynthesis, Terpenoid backbone biosynthesis: 3, 2
- Inorganic polyphosphates metabolism: 3, 2
- Tyrosine metabolism: 2, 2
- Alternate Carbon: 2, 2
- Alternate Carbon and Nitrogen source, Nucleotide Metabolism: 2, 3
- beta-Alanine metabolism: 2, 3
- Alternate Carbon and Nitrogen source, Ectoine Metabolism: 2, 4
- ROS Detoxification: 2, 4
- Folate biosynthesis: 2, 2
- Fatty Acid Degradation: 2, 3
- Aromatic Compounds Degradation, Gallic acid Metabolism: 2, 2
- Glyoxylate Metabolism: 2, 2
- Glyoxylate and dicarboxylate metabolism: 2, 4
- Purine metabolism: 2, 3
- Tryptophan metabolism: 2, 3
- Valine, leucine and isoleucine degradation: 2, 3
- Cofactor biosynthesis: Vitamin B12: 2, 2
- Nucleotides: 2, 3
- Xenobiotic tolerance: 2, 7
- Aromatic Compounds Degradation, Toluene Pathway: 2, 2
- Other Amino Acid Metabolism: 1, 1
- Sulfite metabolism: 1, 3
- Formaldehyde Metabolism: 1, 1
- Methane metabolism: 1, 8
- Glycerolipid metabolism: 1, 2
- Glutathione metabolism: 1, 3
- Terpenoid backbone biosynthesis: 1, 1
- Heme Degradation: 1, 2
- Aromatic Acid Breakdown: 1, 1
- Phosphonate and phosphinate metabolism: 1, 1
- Amino Acid Metabolism: 1, 1
- Selenoamino acid metabolism: 1, 1
- Cofactor and Prosthetic Group Metabolism: 1, 4
- Aromatic Compound degradation: 1, 1
- Intracellular source/sink: 1, 0
- Nucleotide Metabolism: 1, 1
- Cofactor and Prosthetic Group Biosynthesis, Pantothenate and CoA Biosynthesis: 1, 1
- Purine metabolism (De novo): 1, 1
- Glycine, serine and threonine metabolism: 1, 1
- Redox Metabolism: 1, 2
- Biotin metabolism: 1, 1
- Benzoate degradation: 1, 2
- Cofactor and Prosthetic Group Biosynthesis, Thiamine Metabolism: 1, 0
- Alternate Carbon and Nitrogen source, Hydroxy proline metabolism: 1, 1

Biomass reaction Biomass P putida KT2440  aa DNA RNA ATP murein FA ions soluble: 0.000223 10-Formyltetrahydrofolate [cytosol] + 0.000223 [2Fe-2S] iron-sulfur cluster [cytosol] + 0.000223 [4Fe-4S] iron-sulfur cluster [cytosol] + 0.000223 5-Methyltetrahydrofolate [cytosol] + 0.000279 Acetyl-CoA [cytosol] + 0.000223 Adenosylcobalamin [cytosol] + 0.598267 L-Alanine [cytosol] + 0.000223 S-Adenosyl-L-methionine [cytosol] + 0.354251 L-Arginine [cytosol] + 0.158931 L-Asparagine [cytosol] + 0.284685 L-Aspartate [cytosol] + 46.9189 ATP C10H12N5O13P3 [cytosol] + 0.000223 Bis-molybdopterin guanine dinucleotide [cytosol] + 0.000223 Biotinyl 5 AMP C20H27N7O9PS [cytosol] + 0.004226 Calcium [cytosol] + 0.000223 Chorismate [cytosol] + 0.004226 Chloride [cytosol] + 1.8e-05 Cardiolipin (tetratetradecanoyl, n-C14:0) [periplasm] + 0.000578 Cardiolipin (tetrahexadecanoyl, n-C16:0) [periplasm] + 0.002873 Cardiolipin (tetrahexadec-9-enoyl, n-C16:1) [periplasm] + 0.000192 Cardiolipin (tetraoctadecanoyl, n-C18:0) [periplasm] + 0.001309 Cardiolipin (tetraoctadec-11-enoyl, n-C18:1) [periplasm] + 0.000167 Coenzyme A [cytosol] + 0.002817 Co2+ [cytosol] + 0.00041 Cyclopropane phosphatidylethanolamine (dihexadec-9,10-cyclo-anoyl, n-C16:0 cyclo) [cytosol] + 0.000226 Cyclopropane phosphatidylglycerol (dihexadec-9,10-cyclo-anoyl, n-C16:0 cyclo) [cytosol] + 0.159783 CTP C9H12N3O14P3 [cytosol] + 0.002817 Copper [cytosol] + 0.055652 L-Cysteine [cytosol] + 0.010804 DATP C10H12N5O12P3 [cytosol] + 0.01721 DCTP C9H12N3O13P3 [cytosol] + 0.017423 DGTP C10H12N5O13P3 [cytosol] + 0.010854 DTTP C10H13N2O14P3 [cytosol] + 0.000223 Flavin adenine dinucleotide oxidized [cytosol] + 0.00634 Fe2+ [cytosol] + 0.00634 Iron (Fe3+) [cytosol] + 0.251507 L-Glutamine [cytosol] + 0.301809 L-Glutamate [cytosol] + 0.431309 Glycine [cytosol] + 0.000223 Reduced glutathione [cytosol] + 0.210704 GTP C10H12N5O14P3 [cytosol] + 41.3974 H2O [cytosol] + 0.000223 Heme O C49H56FeN4O5 [cytosol] + 0.126289 L-Histidine [cytosol] + 0.244551 L-Isoleucine [cytosol] + 0.158509 Potassium [cytosol] + 0.628769 L-Leucine [cytosol] + 0.000223 Lipoate (protein bound) [cytosol] + 0.008696 Lipopolysacharide LPS from P putida KT2440 [extracellular space] + 0.180336 L-Lysine [cytosol] + 3.1e-05 Malonyl CoA C24H33N7O19P3S [cytosol] + 0.122008 L-Methionine [cytosol] + 0.007044 Magnesium [cytosol] + 0.000223 5,10-Methylenetetrahydrofolate [cytosol] + 0.002817 Manganese [cytosol] + 0.002817 Molybdate [cytosol] + 0.000223 Molybdopterin guanine dinucleotide [cytosol] + 0.001979 Two linked disacharide tripeptide murein units (uncrosslinked, middle of chain) [periplasm] + 0.000326 Two disacharide linked murein units, tripeptide crosslinked tetrapeptide (A2pm->D-ala) (middle of chain) [periplasm] + 0.007917 Two linked disacharide tetrapeptide murein units (uncrosslinked, middle of chain) [periplasm] + 0.002941 Two disacharide linked murein units, tetrapeptide corsslinked tetrapeptide (A2pm->D-ala) (middle of chain) [periplasm] + 6.6e-05 Three disacharide linked murein units (tetrapeptide crosslinked tetrapeptide (A2pm->D-ala) & tetrapeptide corsslinked tetrapeptide (A2pm->D-ala)) (middle of chain) [periplasm] + 0.003522 Sodium [cytosol] + 0.001786 Nicotinamide adenine dinucleotide [cytosol] + 4.4e-05 Nicotinamide adenine dinucleotide - reduced [cytosol] + 0.000111 Nicotinamide adenine dinucleotide phosphate [cytosol] + 0.000335 Nicotinamide adenine dinucleotide phosphate - reduced [cytosol] + 0.010567 Ammonium [cytosol] + 0.002817 Nickel [cytosol] + 0.000251 Phosphatidylethanolamine (ditetradecanoyl, n-C14:0) [cytosol] + 0.007882 Phosphatidylethanolamine (dihexadecanoyl, n-C16:0) [cytosol] + 0.039155 Phosphatidylethanolamine (dihexadec-9enoyl, n-C16:1) [cytosol] + 0.002622 Phosphatidylethanolamine (dioctadecanoyl, n-C18:0) [cytosol] + 0.017845 Phosphatidylethanolamine (dioctadec-11-enoyl, n-C18:1) [cytosol] + 0.000138 Phosphatidylglycerol (ditetradecanoyl, n-C14:0) [cytosol] + 0.004354 Phosphatidylglycerol (dihexadecanoyl, n-C16:0) [cytosol] + 0.021632 Phosphatidylglycerol (dihexadec-9-enoyl, n-C16:1) [cytosol] + 0.001449 Phosphatidylglycerol (dioctadecanoyl, n-C18:0) [cytosol] + 0.009859 Phosphatidylglycerol (dioctadec-11-enoyl, n-C18:1) [cytosol] + 0.191038 L-Phenylalanine [cytosol] + 0.000223 Protoheme C34H30FeN4O4 [cytosol] + 0.000223 Reduced pyrroloquinoline-quinone [cytosol] + 0.26328 L-Proline [cytosol] + 0.03327 Putrescine [cytosol] + 0.000223 Pyridoxal 5'-phosphate [cytosol] + 0.000223 Pyoverdine P putida specific [extracellular space] + 0.000223 Ubiquinol-8 [cytosol] + 0.000223 Riboflavin C17H20N4O6 [cytosol] + 0.301274 L-Serine [cytosol] + 0.000223 Siroheme C42H36FeN4O16 [cytosol] + 0.003522 Sulfate [cytosol] + 9.8e-05 Succinyl-CoA [cytosol] + 0.000223 5,6,7,8-Tetrahydrofolate [cytosol] + 0.000223 Tetrahydromonapterin [cytosol] + 0.000223 Thiamine diphosphate [cytosol] + 0.256324 L-Threonine [cytosol] + 0.077592 L-Tryptophan [cytosol] + 0.135921 L-Tyrosine [cytosol] + 5.5e-05 Undecaprenyl diphosphate [cytosol] + 0.143215 UTP C9H11N2O15P3 [cytosol] + 0.389034 L-Valine [cytosol] + 0.002817 Zinc [cytosol] => 46.7502 ADP C10H12N5O10P2 [cytosol] + 46.7502 H+ [cytosol] + 46.7467 Phosphate [cytosol] + 0.73868 Diphosphate [cytosol]